AGORA2 Bifidobacterium breve 2L: Lysine metabolism
Organism: Bifidobacterium breve 2L
8 reactions and 5 genes.

- L-Aspartate 4-semialdehyde + Pyruvate -> 2,3-Dihydrodipicolinate + 2 H2O + H+ in the cytosol. dihydrodipicolinate synthase (EC 4.3.3.7), no gene assigned. MetaNetX MNXR1557.
- 2,3-Dihydrodipicolinate + H+ + NADPH -> NADP+ + 2,3,4,5-Tetrahydrodipicolinate in the cytosol. dihydrodipicolinate reductase (NADPH) (EC 1.3.1.26), no gene assigned. MetaNetX MNXR1556.
- H2O + Succinyl-CoA + 2,3,4,5-Tetrahydrodipicolinate -> CoA + N-Succinyl-2-L-amino-6-oxoheptanedioate in the cytosol. tetrahydrodipicolinate succinylase (EC 2.3.1.117), encoded by B2L_RS06800. MetaNetX MNXR5036.
- 2-Oxoglutarate + N-Succinyl-LL-2,6-diaminoheptanedioate <-> L-glutamate + N-Succinyl-2-L-amino-6-oxoheptanedioate in the cytosol. succinyldiaminopimelate transaminase (EC 2.6.1.17), encoded by B2L_RS01515. MetaNetX MNXR32377.
- L-2-Amino-6-oxopimelate -> H2O + H+ + 2,3,4,5-Tetrahydrodipicolinate in the cytosol. L-2-Amino-6-oxopimelate conversion to 2,3,4,5-Tetrahydrodipicolinate (spontaneous), no gene assigned. MetaNetX MNXR15641.
- H2O + N-Succinyl-LL-2,6-diaminoheptanedioate -> LL-2,6-Diaminoheptanedioate + Succinate in the cytosol. succinyl-diaminopimelate desuccinylase (EC 3.5.1.18), encoded by B2L_RS08140. MetaNetX MNXR4792.
- LL-2,6-Diaminoheptanedioate <-> meso-2,6-Diaminoheptanedioate in the cytosol. diaminopimelate epimerase (EC 5.1.1.7), encoded by B2L_RS01330. MetaNetX MNXR1432.
- meso-2,6-Diaminoheptanedioate + H+ -> CO2 + L-lysine in the cytosol. diaminopimelate decarboxylase (EC 4.1.1.20), encoded by B2L_RS08215. MetaNetX MNXR1430.